# Cardiolipin Biosynthesis CL(15:0/21:0/i-24:0/i-24:0) (SMP0662776)

Organism: Rattus norvegicus
Category: Metabolite Pathway / Metabolic
Propagated by homology from SMP0222262

## Summary
Cardiolipin (CL) is an important component of the inner mitochondrial membrane where it constitutes about 20% of the total lipid composition. It is essential for the optimal function of numerous enzymes that are involved in mitochondrial energy metabolism (Wikipedia). Cardiolipin biosynthesis occurs mainly in the mitochondria, but there also exists an alternative synthesis route for CDP-diacylglycerol that takes place in the endoplasmic reticulum. This second route may supplement this pathway. All membrane-localized enzymes are coloured dark green in the image. First, dihydroxyacetone phosphate (or glycerone phosphate) from glycolysis is used by the cytosolic enzyme glycerol-3-phosphate dehydrogenase [NAD(+)] to synthesize sn-glycerol 3-phosphate. Second, the mitochondrial outer membrane enzyme glycerol-3-phosphate acyltransferase esterifies an acyl-group to the sn-1 position of sn-glycerol 3-phosphate to form 1-acyl-sn-glycerol 3-phosphate (lysophosphatidic acid or LPA). Third, the enzyme 1-acyl-sn-glycerol-3-phosphate acyltransferase converts LPA into phosphatidic acid (PA or 1,2-diacyl-sn-glycerol 3-phosphate) by esterifying an acyl-group to the sn-2 position of the glycerol backbone. PA is then transferred to the inner mitochondrial membrane to continue cardiolipin synthesis. Fourth, magnesium-dependent phosphatidate cytidylyltransferase catalyzes the conversion of PA into CDP-diacylglycerol. Fifth, CDP-diacylglycerol--glycerol-3-phosphate 3-phosphatidyltransferase synthesizes phosphatidylglycerophosphate (PGP). Sixth, phosphatidylglycerophosphatase and protein-tyrosine phosphatase dephosphorylates PGP to form phosphatidylglycerol (PG). Last, cardiolipin synthase catalyzes the synthesis of cardiolipin by transferring a phosphatidyl group from a second CDP-diacylglycerol to PG. It requires a divalent metal cation cofactor.

## References
PMID 15057822, PMID 22673903, PMID 15489334, PMID 15632090